Phosphotransferase system (PTS) - Limosilactobacillus reuteri TD1
KEGG pathway lrr02060
Organism: Limosilactobacillus reuteri TD1 (Prokaryotes > Bacteria > Bacilli > Limosilactobacillus)
The steps and any description are KEGG's general ones. This genome's genes are matched to them by orthology.
Class: Environmental Information Processing > Membrane transport

[Interactions and regulation (reference wiring, genes placed by orthology)]
- N134_02460 [ptsI]/N134_07460 [ptsI] activates N134_07465 [ptsH] by phosphorylation.
- N134_07465 [ptsH] activates N134_01215 [celB] and N134_09185 [gatC] by phosphorylation.
- N134_09185 [gatC] is linked to Galactitol 1-phosphate (relation type not given).
- N134_01215 [celB] is linked to N,N'-Diacetylchitobiose 6'-phosphate/6-Phospho-beta-D-glucosyl-(1,4)-D-glucose (relation type not given).
- Galactitol is linked to N134_09185 [gatC] (relation type not given).
- Cellobiose/Chitobiose is linked to N134_01215 [celB] (relation type not given).

[Genes]
- N134_02460: phosphoenolpyruvate-protein phosphotransferase [K08483; EC 2.7.3.9]
- N134_07460: phosphoenolpyruvate-protein phosphotransferase [K08483; EC 2.7.3.9]
- N134_07465: phosphocarrier protein HPr [K02784]
- N134_01215: PTS cellobiose transporter subunit IIC [K02761]
- N134_09185: PTS galactitol transporter subunit IIC [K02775]
